Steroid biosynthesis in Mycobacterium tuberculosis RGTB423
Subsystem of Path2Models BMID000000142622, a genome-scale metabolic model of Mycobacterium tuberculosis RGTB423. It holds 2 reactions and 1 gene.
The model assigns no subsystems; reactions are grouped by the KEGG pathway of their KEGG reaction, so a group may be only a fragment of its pathway. Arrows are two-way because the pipeline did not curate directions.

- 4 H2O + formate + 3 NADP(+) + 4α-methyl-5α-ergosta-8,14,24(28)-trien-3β-ol <=> 2 H(+) + obtusifoliol + 3 dioxygen + 3 NADPH in the intracellular. sterol,NADPH:oxygen oxidoreductase (14-methyl cleaving) (EC 1.14.13.70), encoded by MRGA423_04780. KEGG R05731.
- 2 H(+) + 3 dioxygen + lanosterol + 3 NADPH <=> 4,4-dimethyl-5alpha-cholesta-8,14,24-trien-3beta-ol + 4 H2O + formate + 3 NADP(+) in the intracellular. Lanosterol,NADPH:oxygen oxidoreductase (14-methyl cleaving) (EC 1.14.13.70), encoded by MRGA423_04780. KEGG R05640.